One subsystem of filtered-Reactions.tbl (DriesClose/Validation-PaRMMoSaHN), a genome-scale metabolic model of an organism or community that the file does not name: 16 reactions and 8 genes.

- H2O + Acetyl-CoA + Oxaloacetate => H+ + CoA + Citrate in the cytosol. acetyl-CoA:oxaloacetate C-acetyltransferase (thioester-hydrolysing) (EC 2.3.3.3, 2.3.3.16, 2.3.3.1, 4.1.3.7), encoded by MAHDIM_06865. KEGG R00351; MetaNetX MNXR96920.
- Citrate <=> Isocitrate in the cytosol. citrate hydroxymutase (EC 4.2.1.3, 4.2.1.4), encoded by MAHDIM_03775. KEGG R01324; MetaNetX MNXR95384.
- NAD + Isocitrate => CO2 + NADH + 2-Oxoglutarate in the cytosol. Isocitrate:NAD+ oxidoreductase (decarboxylating) (EC 1.1.1.87, 1.1.1.286), encoded by MAHDIM_03780 or MAHDIM_06870. KEGG R00709; MetaNetX MNXR100782.
- Isocitrate <=> H2O + cis-Aconitate in the cytosol. isocitrate hydro-lyase (cis-aconitate-forming) (EC 4.2.1.3, 4.2.1.4), encoded by MAHDIM_03775. KEGG R01900; MetaNetX MNXR95387.
- Citrate <=> H2O + cis-Aconitate in the cytosol. citrate hydro-lyase (cis-aconitate-forming) (EC 4.2.1.3, 4.2.1.4), encoded by MAHDIM_03775. KEGG R01325; MetaNetX MNXR95386.
- D-threo-Isocitric acid <=> H2O + cis-Aconitate in the cytosol. isocitrate hydro-lyase (cis-aconitate-forming) (EC 4.2.1.3, 4.2.1.4), encoded by MAHDIM_03775.
- D-erythro-Isocitric acid <=> H2O + cis-Aconitate in the cytosol. isocitrate hydro-lyase (cis-aconitate-forming) (EC 4.2.1.3, 4.2.1.4), encoded by MAHDIM_03775.
- Citrate <=> D-threo-Isocitric acid in the cytosol. citrate hydroxymutase (EC 4.2.1.3, 4.2.1.4), encoded by MAHDIM_03775.
- Citrate <=> D-erythro-Isocitric acid in the cytosol. citrate hydroxymutase (EC 4.2.1.3, 4.2.1.4), encoded by MAHDIM_03775.
- L-Malate <=> H2O + Fumarate in the cytosol. (S)-malate hydro-lyase (fumarate-forming) (EC 4.2.1.2), no gene assigned. KEGG R01082; MetaNetX MNXR99705.
- Fumarate + Menaquinol 8 => Succinate + Menaquinone 8 in the cytosol. fumarate reductase (EC 1.3.5.1), encoded by (MAHDIM_02485 or MAHDIM_07070 or MAHDIM_07075) and MAHDIM_06420.
- Succinate + Ubiquinone-8 => Fumarate + Ubiquinol-8 in the cytosol. fumarate reductase complex (i.e. FRD, involved in anaerobic respiration, repressed in aerobic respiration) (EC 1.3.5.1), no gene assigned.
- Fumarate + 2-Demethylmenaquinol 8 => Succinate + 2-Demethylmenaquinone 8 in the cytosol. fumarate reductase (EC 1.3.5.1), encoded by (MAHDIM_02485 or MAHDIM_07070 or MAHDIM_07075) and MAHDIM_06420.
- Succinate + Ubiquinone-6 => Fumarate + Ubiquinol-6 in the cytosol. Succinic dehydrogenase (EC 1.3.5.1), no gene assigned.
- Fumarate [cytosol] + mql7 [extracellular space] <=> Succinate [cytosol] + Menaquinone 7 [extracellular space]. succinate dehydrogenase (menaquinol 7:0 proton) (EC 1.3.5.1), encoded by (MAHDIM_02485 or MAHDIM_07070 or MAHDIM_07075) and MAHDIM_06420.
- Fumarate [cytosol] + methymenaquinol 7 [extracellular space] => Succinate [cytosol] + methylmenaquinone 7 [extracellular space]. succinate dehydrogenase (methylmenaquinol 7: 0proton) (EC 1.3.5.1), encoded by (MAHDIM_02485 or MAHDIM_07070 or MAHDIM_07075) and MAHDIM_06420.

Genes: MAHDIM_06865, MAHDIM_03780, MAHDIM_06870, MAHDIM_03775, MAHDIM_02485, MAHDIM_07070, MAHDIM_07075, MAHDIM_06420

Subsystem: TCA cycle II (plants and fungi)